Nostoc-punctiforme (paromita98/RECONSTRUCTION-OF-GENOME-SCALE-METABOLIC-MODEL): phosphatidylcholine biosynthesis III
Organism: Nostoc punctiforme
3 reactions and 1 gene.

1. S-Adenosyl-L-methionine:ethanolamine-phosphate N-methyltransferase, EC 2.1.1.103
   S-Adenosyl-L-methionine + Phosphoethanolamine ⇌ H+ + S-Adenosyl-homocysteine + N-Methylethanolamine phosphate  (cytosol)
   Genes: NC_010628_1_5237567_5236542

2. S-Adenosyl-L-methionine:phosphodimethylethanolamine N-methyltransferase, EC 2.1.1.103
   H+ + S-Adenosyl-homocysteine + Phosphocholine → S-Adenosyl-L-methionine + Phosphodimethylethanolamine  (cytosol)
   Genes: NC_010628_1_5237567_5236542

3. S-Adenosyl-L-methionine:methylethanolamine phosphate N-methyltransferase, EC 2.1.1.103
   S-Adenosyl-L-methionine + N-Methylethanolamine phosphate → H+ + S-Adenosyl-homocysteine + Phosphodimethylethanolamine  (cytosol)
   Genes: NC_010628_1_5237567_5236542